2-Oxocarboxylic acid metabolism - Virgibacillus natechei
KEGG pathway vnt01210
Organism: Virgibacillus natechei (Prokaryotes > Bacteria > Bacilli > Virgibacillus)
Projected from a reference pathway through KEGG orthologs, so not all of it need apply to this organism.
Only part of this genome's gene assignments is listed here.
Class: Pathway map

[Valine/isoleucine biosynthesis, pyruvate => valine / 2-oxobutanoate => isoleucine (module M00019, complete in this genome)]
1. Pyruvate => (S)-2-Acetolactate. (S)-2-Acetolactate + CO2 <=> 2 Pyruvate (R00226, EC 2.2.1.6). Catalysed by acetolactate synthase I/II/III large subunit: OLD84_05415; acetolactate synthase I/III small subunit: ilvN (OLD84_13990).
2. (S)-2-Acetolactate <=> 3-Hydroxy-3-methyl-2-oxobutanoic acid (R05071, EC 1.1.1.86). Catalysed by ketol-acid reductoisomerase: ilvC (OLD84_13985).
3. 3-Hydroxy-3-methyl-2-oxobutanoic acid => (R)-2,3-Dihydroxy-3-methylbutanoate. (R)-2,3-Dihydroxy-3-methylbutanoate + NADP+ <=> 3-Hydroxy-3-methyl-2-oxobutanoic acid + NADPH + H+ (R04440, EC 1.1.1.86). Catalysed by ketol-acid reductoisomerase: ilvC.
Alternative to steps 2-3: (S)-2-Acetolactate => (R)-2,3-Dihydroxy-3-methylbutanoate. (R)-2,3-Dihydroxy-3-methylbutanoate + NADP+ <=> (S)-2-Acetolactate + NADPH + H+ (R04439, EC 1.1.1.86). Catalysed by ketol-acid reductoisomerase: ilvC.
4. (R)-2,3-Dihydroxy-3-methylbutanoate => 3-Methyl-2-oxobutanoic acid. (R)-2,3-Dihydroxy-3-methylbutanoate <=> 3-Methyl-2-oxobutanoic acid + H2O (R04441, EC 4.2.1.9). Catalysed by dihydroxy-acid dehydratase: ilvD (OLD84_14000).
5. 3-Methyl-2-oxobutanoic acid <=> L-Valine. L-Valine + 2-Oxoglutarate <=> 3-Methyl-2-oxobutanoic acid + L-Glutamate (R01214, EC 2.6.1.42). Catalysed by branched-chain amino acid aminotransferase: OLD84_14010.
6. New starting compound: 2-Oxobutanoate => (S)-2-Aceto-2-hydroxybutanoate. Pyruvate + 2-Oxobutanoate <=> (S)-2-Aceto-2-hydroxybutanoate + CO2 (R08648, EC 2.2.1.6). Catalysed by acetolactate synthase I/II/III large subunit: OLD84_05415; acetolactate synthase I/III small subunit: ilvN.
7. (S)-2-Aceto-2-hydroxybutanoate <=> (R)-3-Hydroxy-3-methyl-2-oxopentanoate (R05069, EC 1.1.1.86). Catalysed by ketol-acid reductoisomerase: ilvC.
8. (R)-3-Hydroxy-3-methyl-2-oxopentanoate => (R)-2,3-Dihydroxy-3-methylpentanoate. (R)-2,3-Dihydroxy-3-methylpentanoate + NADP+ <=> (R)-3-Hydroxy-3-methyl-2-oxopentanoate + NADPH + H+ (R05068, EC 1.1.1.86). Catalysed by ketol-acid reductoisomerase: ilvC.
9. (R)-2,3-Dihydroxy-3-methylpentanoate => (S)-3-Methyl-2-oxopentanoic acid. (R)-2,3-Dihydroxy-3-methylpentanoate <=> (S)-3-Methyl-2-oxopentanoic acid + H2O (R05070, EC 4.2.1.9). Catalysed by dihydroxy-acid dehydratase: ilvD.
10. (S)-3-Methyl-2-oxopentanoic acid <=> L-Isoleucine. L-Isoleucine + 2-Oxoglutarate <=> (S)-3-Methyl-2-oxopentanoic acid + L-Glutamate (R02199, EC 2.6.1.42). Catalysed by branched-chain amino acid aminotransferase: OLD84_14010.

[Citrate cycle, first carbon oxidation, oxaloacetate => 2-oxoglutarate (module M00010, complete in this genome)]
1. Oxaloacetate + Acetyl-CoA => Citrate. Citrate + CoA <=> Acetyl-CoA + H2O + Oxaloacetate (R00351, EC 2.3.3.1, 2.3.3.5). Catalysed by citrate synthase: citZ (OLD84_11960).
2. Citrate => Isocitrate. Citrate <=> cis-Aconitate + H2O (R01325, EC 4.2.1.3). Catalysed by aconitate hydratase: OLD84_08065, acnA (OLD84_09760). Then: Isocitrate <=> cis-Aconitate + H2O (R01900, EC 4.2.1.3). Catalysed by aconitate hydratase: OLD84_08065, acnA. Alternatively: Citrate <=> Isocitrate (R01324, EC 4.2.1.3). Catalysed by aconitate hydratase: OLD84_08065, acnA.
3. Isocitrate => 2-Oxoglutarate. Isocitrate + NADP+ <=> Oxalosuccinate + NADPH + H+ (R01899, EC 1.1.1.42). Catalysed by isocitrate dehydrogenase: icd (OLD84_11955). Then: Oxalosuccinate <=> 2-Oxoglutarate + CO2 (R00268, EC 1.1.1.42). Catalysed by isocitrate dehydrogenase: icd. Alternatively: Isocitrate + NADP+ <=> 2-Oxoglutarate + CO2 + NADPH + H+ (R00267, EC 1.1.1.42). Catalysed by isocitrate dehydrogenase: icd.

[Ornithine biosynthesis, glutamate => ornithine (module M00028, complete in this genome)]
1. L-Glutamate => N-Acetyl-L-glutamate. Acetyl-CoA + L-Glutamate <=> CoA + N-Acetyl-L-glutamate (R00259, EC 2.3.1.1). Catalysed by glutamate N-acetyltransferase / amino-acid N-acetyltransferase: argJ (OLD84_06710).
2. N-Acetyl-L-glutamate => N-Acetyl-L-glutamate 5-phosphate. ATP + N-Acetyl-L-glutamate <=> ADP + N-Acetyl-L-glutamate 5-phosphate (R02649, EC 2.7.2.8). Catalysed by acetylglutamate kinase: argB (OLD84_06715).
3. N-Acetyl-L-glutamate 5-phosphate => N-Acetyl-L-glutamate 5-semialdehyde. N-Acetyl-L-glutamate 5-semialdehyde + Orthophosphate + NADP+ <=> N-Acetyl-L-glutamate 5-phosphate + NADPH + H+ (R03443, EC 1.2.1.38). Catalysed by N-acetyl-gamma-glutamyl-phosphate reductase: argC (OLD84_06705).
4. N-Acetyl-L-glutamate 5-semialdehyde => N-Acetylornithine. Reaction R02283.
5. N-Acetylornithine => L-Ornithine. N-Acetylornithine + L-Glutamate <=> L-Ornithine + N-Acetyl-L-glutamate (R02282, EC 2.3.1.35). Catalysed by glutamate N-acetyltransferase / amino-acid N-acetyltransferase: argJ.

[Leucine biosynthesis, 2-oxoisovalerate => 2-oxoisocaproate (module M00432, complete in this genome)]
1. 3-Methyl-2-oxobutanoic acid + Acetyl-CoA => alpha-Isopropylmalate. alpha-Isopropylmalate + CoA <=> Acetyl-CoA + 3-Methyl-2-oxobutanoic acid + H2O (R01213, EC 2.3.3.13). Catalysed by 2-isopropylmalate synthase: OLD84_13980.
2. alpha-Isopropylmalate => (2R,3S)-3-Isopropylmalate. alpha-Isopropylmalate <=> 2-Isopropylmaleate + H2O (R03968, EC 4.2.1.33). Catalysed by 3-isopropylmalate/(R)-2-methylmalate dehydratase large subunit: leuC (OLD84_13970); 3-isopropylmalate/(R)-2-methylmalate dehydratase small subunit: leuD (OLD84_13965). Then: (2R,3S)-3-Isopropylmalate <=> 2-Isopropylmaleate + H2O (R04001, EC 4.2.1.33). Catalysed by 3-isopropylmalate/(R)-2-methylmalate dehydratase large subunit: leuC; 3-isopropylmalate/(R)-2-methylmalate dehydratase small subunit: leuD.
3. (2R,3S)-3-Isopropylmalate => 4-Methyl-2-oxopentanoate. (2R,3S)-3-Isopropylmalate + NAD+ <=> (2S)-2-Isopropyl-3-oxosuccinate + NADH + H+ (R04426, EC 1.1.1.85). Catalysed by 3-isopropylmalate dehydrogenase: leuB (OLD84_13975). Then: 4-Methyl-2-oxopentanoate + CO2 <=> (2S)-2-Isopropyl-3-oxosuccinate (R01652). Non-enzymatic.

[Ectoine biosynthesis, aspartate => ectoine (module M00033, complete in this genome)]
1. L-Aspartate => 4-Phospho-L-aspartate. ATP + L-Aspartate <=> ADP + 4-Phospho-L-aspartate (R00480, EC 2.7.2.4). Catalysed by aspartate kinase: dapG (OLD84_09290), OLD84_10620.
2. 4-Phospho-L-aspartate => L-Aspartate 4-semialdehyde. L-Aspartate 4-semialdehyde + Orthophosphate + NADP+ <=> 4-Phospho-L-aspartate + NADPH + H+ (R02291, EC 1.2.1.11). Catalysed by aspartate-semialdehyde dehydrogenase: asd (OLD84_09285).
3. L-Aspartate 4-semialdehyde => L-2,4-Diaminobutanoate. L-Glutamate + L-Aspartate 4-semialdehyde <=> 2-Oxoglutarate + L-2,4-Diaminobutanoate (R06977, EC 2.6.1.76). Catalysed by diaminobutyrate-2-oxoglutarate transaminase: ectB (OLD84_07905).
4. L-2,4-Diaminobutanoate => N(gamma)-Acetyldiaminobutyrate. L-2,4-Diaminobutanoate + Acetyl-CoA <=> N(gamma)-Acetyldiaminobutyrate + CoA (R06978, EC 2.3.1.178). Catalysed by L-2,4-diaminobutyric acid acetyltransferase: ectA (OLD84_07900).
5. N(gamma)-Acetyldiaminobutyrate => Ectoine. Reaction R06979.

[Isoleucine biosynthesis, pyruvate => 2-oxobutanoate (module M00535, partly present)]
1. Pyruvate => (R)-2-Methylmalate. Reaction R07399.
2. (R)-2-Methylmalate => 2-Methylmaleate. (R)-2-Methylmalate <=> 2-Methylmaleate + H2O (R03896, EC 4.2.1.35). Catalysed by 3-isopropylmalate/(R)-2-methylmalate dehydratase large subunit: leuC; 3-isopropylmalate/(R)-2-methylmalate dehydratase small subunit: leuD.
3. 2-Methylmaleate => D-erythro-3-Methylmalate. 2-Methylmaleate + H2O <=> D-erythro-3-Methylmalate (R03898, EC 4.2.1.35). Catalysed by 3-isopropylmalate/(R)-2-methylmalate dehydratase large subunit: leuC; 3-isopropylmalate/(R)-2-methylmalate dehydratase small subunit: leuD.
4. D-erythro-3-Methylmalate => 2-Oxobutanoate. 2-Oxobutanoate + CO2 + NADH + H+ <=> D-erythro-3-Methylmalate + NAD+ (R00994, EC 1.1.1.85). Catalysed by 3-isopropylmalate dehydrogenase: leuB.

[Further reactions]
Links 2-Oxoglutarate + L-Phenylalanine and L-Glutamate + Phenylpyruvate. L-Phenylalanine + 2-Oxoglutarate <=> Phenylpyruvate + L-Glutamate (R00694, EC 2.6.1.1). Catalysed by aspartate aminotransferase: OLD84_10060.
Links 2-Oxoglutarate + L-Tyrosine and L-Glutamate + 3-(4-Hydroxyphenyl)pyruvate. L-Tyrosine + 2-Oxoglutarate <=> 3-(4-Hydroxyphenyl)pyruvate + L-Glutamate (R00734, EC 2.6.1.1). Catalysed by aspartate aminotransferase: OLD84_10060.
2-Oxoglutarate => Succinyl-CoA. 2-Oxoglutarate + CoA + NAD+ <=> Succinyl-CoA + CO2 + NADH + H+ (R08549, EC 1.2.1.105). Catalysed by 2-oxoglutarate dehydrogenase E1 component: OLD84_06775; dihydrolipoyl dehydrogenase: lpdA (OLD84_08315), lpdA (OLD84_10590); 2-oxoglutarate dehydrogenase E2 component (dihydrolipoamide succinyltransferase): odhB (OLD84_06780).
2-Oxoadipate => Glutaryl-CoA. 2-Oxoadipate + CoA + NAD+ <=> Glutaryl-CoA + CO2 + NADH + H+ (R01933, EC 1.2.1.-). Catalysed by dihydrolipoyl dehydrogenase: lpdA; 2-oxoglutarate dehydrogenase E2 component (dihydrolipoamide succinyltransferase): odhB.
Pyruvate => Acetyl-CoA. Pyruvate + CoA + NAD+ <=> Acetyl-CoA + CO2 + NADH + H+ (R00209, EC 1.2.1.104). Catalysed by pyruvate dehydrogenase E1 component subunit alpha: pdhA (OLD84_08300); pyruvate dehydrogenase E1 component subunit beta: OLD84_08305; dihydrolipoyl dehydrogenase: lpdA; pyruvate dehydrogenase E2 component (dihydrolipoyllysine-residue acetyltransferase): OLD84_08310.
3-Methyl-2-oxobutanoic acid => 2-Methylpropanoyl-CoA. 3-Methyl-2-oxobutanoic acid + CoA + NAD+ <=> 2-Methylpropanoyl-CoA + CO2 + NADH + H+ (R01210, EC 1.2.1.25). Catalysed by 2-oxoisovalerate dehydrogenase E1 component subunit alpha: OLD84_10585; dihydrolipoyl dehydrogenase: lpdA.
2-Oxobutanoate <=> (S)-2-Aminobutanoate. (S)-2-Aminobutanoate + 2-Oxoglutarate <=> 2-Oxobutanoate + L-Glutamate (R10991, EC 2.6.1.42). Catalysed by branched-chain amino acid aminotransferase: OLD84_14010.
(S)-3-Methyl-2-oxopentanoic acid => (S)-2-Methylbutanoyl-CoA. (S)-3-Methyl-2-oxopentanoic acid + CoA + NAD+ <=> (S)-2-Methylbutanoyl-CoA + CO2 + NADH + H+ (R03171, EC 1.2.1.25). Catalysed by 2-oxoisovalerate dehydrogenase E1 component subunit alpha: OLD84_10585; dihydrolipoyl dehydrogenase: lpdA.
Oxaloacetate <=> L-Aspartate. L-Aspartate + 2-Oxoglutarate <=> Oxaloacetate + L-Glutamate (R00355, EC 2.6.1.1). Catalysed by aspartate aminotransferase: OLD84_10060.
alpha-Isopropylmalate => (2R,3S)-3-Isopropylmalate. (2R,3S)-3-Isopropylmalate <=> alpha-Isopropylmalate (R10170, EC 4.2.1.33). Catalysed by 3-isopropylmalate/(R)-2-methylmalate dehydratase large subunit: leuC; 3-isopropylmalate/(R)-2-methylmalate dehydratase small subunit: leuD.
(2R,3S)-3-Isopropylmalate => 4-Methyl-2-oxopentanoate. (2R,3S)-3-Isopropylmalate + NAD+ <=> 4-Methyl-2-oxopentanoate + CO2 + NADH + H+ (R10052, EC 1.1.1.85). Catalysed by 3-isopropylmalate dehydrogenase: leuB.
4-Methyl-2-oxopentanoate <=> L-Leucine. L-Leucine + 2-Oxoglutarate <=> 4-Methyl-2-oxopentanoate + L-Glutamate (R01090, EC 2.6.1.42). Catalysed by branched-chain amino acid aminotransferase: OLD84_14010.
4-Methyl-2-oxopentanoate => 3-Methylbutanoyl-CoA. 4-Methyl-2-oxopentanoate + CoA + NAD+ <=> 3-Methylbutanoyl-CoA + CO2 + NADH + H+ (R01651, EC 1.2.1.25). Catalysed by 2-oxoisovalerate dehydrogenase E1 component subunit alpha: OLD84_10585; dihydrolipoyl dehydrogenase: lpdA.
2-(2'-Methylthio)ethylmalic acid <=> 3-(2'-Methylthio)ethylmalic acid (R08620, EC 4.2.1.170). Catalysed by 3-isopropylmalate/(R)-2-methylmalate dehydratase large subunit: leuC.
Links 2-Oxo-5-methylthiopentanoic acid and Homomethionine. 2-Oxo-5-methylthiopentanoic acid + L-Amino acid <=> Homomethionine + 2-Oxo acid (R08622, EC 2.6.1.-). Catalysed by branched-chain amino acid aminotransferase: OLD84_14010.
2-(3'-Methylthio)propylmalic acid <=> 3-(3'-Methylthio)propylmalic acid (R08624, EC 4.2.1.170). Catalysed by 3-isopropylmalate/(R)-2-methylmalate dehydratase large subunit: leuC.
Links 2-Oxo-6-methylthiohexanoic acid and Dihomomethionine. 2-Oxo-6-methylthiohexanoic acid + L-Amino acid <=> Dihomomethionine + 2-Oxo acid (R08626, EC 2.6.1.-). Catalysed by branched-chain amino acid aminotransferase: OLD84_14010.
2-(4'-Methylthio)butylmalic acid <=> 3-(4'-Methylthio)butylmalic acid (R08628, EC 4.2.1.170). Catalysed by 3-isopropylmalate/(R)-2-methylmalate dehydratase large subunit: leuC.
2-(5'-Methylthio)pentylmalic acid <=> 3-(5'-Methylthio)pentylmalic acid (R08634, EC 4.2.1.170). Catalysed by 3-isopropylmalate/(R)-2-methylmalate dehydratase large subunit: leuC.
2-(6'-Methylthio)hexylmalic acid <=> 3-(6'-Methylthio)hexylmalic acid (R08641, EC 4.2.1.170). Catalysed by 3-isopropylmalate/(R)-2-methylmalate dehydratase large subunit: leuC.
2-(7'-Methylthio)heptylmalic acid <=> 3-(7'-Methylthio)heptylmalic acid (R08645, EC 4.2.1.170). Catalysed by 3-isopropylmalate/(R)-2-methylmalate dehydratase large subunit: leuC.

[Modules complete in this genome]
Valine/isoleucine biosynthesis, pyruvate => valine / 2-oxobutanoate => isoleucine (M00019)
Ornithine biosynthesis, glutamate => ornithine (M00028)
Ectoine biosynthesis, aspartate => ectoine (M00033)
Citrate cycle, first carbon oxidation, oxaloacetate => 2-oxoglutarate (M00010)
Citrate cycle, second carbon oxidation, 2-oxoglutarate => oxaloacetate (M00011)
Leucine biosynthesis, 2-oxoisovalerate => 2-oxoisocaproate (M00432)
Pyruvate oxidation, pyruvate => acetyl-CoA (M00307)
